Organism: Homo sapiens
Category: Metabolite Pathway / Metabolic

Reactions and transport:
1. NADH + Dihydroxyacetone phosphate + Hydrogen Ion => NAD + Glycerol 3-phosphate; catalyst: Glycerol-3-phosphate dehydrogenase [NAD(+)], cytoplasmic (GPD1)
2. Tetradecanoyl-CoA + Glycerol 3-phosphate => Coenzyme A + LPA(14:0/0:0); catalyst: Glycerol-3-phosphate acyltransferase 1, mitochondrial (GPAM)
3. LPA(14:0/0:0) + Meadoyl-CoA => Coenzyme A + PA(14:0/20:3(5Z,8Z,11Z)); catalyst: 1-acyl-sn-glycerol-3-phosphate acyltransferase alpha (AGPAT1)
4. Water + PA(14:0/20:3(5Z,8Z,11Z)) => DG(14:0/20:3(5Z,8Z,11Z)/0:0) + Phosphate; catalyst: Phosphatidate phosphatase LPIN1 (LPIN1)
5. Oleoyl-CoA + DG(14:0/20:3(5Z,8Z,11Z)/0:0) => Coenzyme A + TG(14:0/20:3(5Z,8Z,11Z)/18:1(9Z)); catalyst: Diacylglycerol O-acyltransferase 1 (DGAT1)

Linked pathways:
Glycolysis via Dihydroxyacetone phosphate

Proteins:
Glycerol-3-phosphate acyltransferase 1, mitochondrial (GPAM, Q9HCL2); Glycerol-3-phosphate dehydrogenase [NAD(+)], cytoplasmic (GPD1, P21695); 1-acyl-sn-glycerol-3-phosphate acyltransferase alpha (AGPAT1, Q99943); Diacylglycerol O-acyltransferase 1 (DGAT1, O75907); Phosphatidate phosphatase LPIN1 (LPIN1, Q14693)

Metabolites:
Coenzyme A; DG(14:0/20:3(5Z,8Z,11Z)/0:0); Dihydroxyacetone phosphate; Glycerol 3-phosphate; Hydrogen Ion; LPA(14:0/0:0); Meadoyl-CoA; NAD; NADH; Oleoyl-CoA; PA(14:0/20:3(5Z,8Z,11Z)); Phosphate; TG(14:0/20:3(5Z,8Z,11Z)/18:1(9Z)); Tetradecanoyl-CoA; Water

Summary:
A triglyceride (TG, triacylglycerol, TAG, or triacylglyceride) is an ester derived from glycerol and three fatty acids. Triglycerides are the main constituents of body fat in humans and other animals, as well as vegetable fat. They are also present in the blood to enable the bidirectional transference of adipose fat and blood glucose from the liver, and are a major component of human skin oils. (Wikipedia) De novo biosynthesis of triglycerides is also known as the phosphatidic acid pathway, and it is mainly associated with the liver and adipose tissue. All membrane-localized enzymes are coloured dark green in the image. First, dihydroxyacetone phosphate (or glycerone phosphate) from glycolysis is used by the cytosolic enzyme glycerol-3-phosphate dehydrogenase [NAD(+)] to synthesize sn-glycerol 3-phosphate. Second, the mitochondrial outer membrane enzyme glycerol-3-phosphate acyltransferase esterifies an acyl-group to the sn-1 position of sn-glycerol 3-phosphate to form 1-acyl-sn-glycerol 3-phosphate (lysophosphatidic acid or LPA). The next three steps are localized to the endoplasmic reticulum membrane. The enzyme 1-acyl-sn-glycerol-3-phosphate acyltransferase converts LPA into phosphatidic acid (1,2-diacyl-sn-glycerol 3-phosphate) by esterifying an acyl-group to the sn-2 position of the glycerol backbone. Next, magnesium-dependent phosphatidate phosphatase catalyzes the conversion of phosphatidic acid into diacylglycerol. Last, the enzyme diacylglycerol O-acyltransferase synthesizes triacylglycerol from diacylglycerol and a fatty acyl-CoA.

References:
PMID 18238778, PMID 21873652, PMID 16214399, PMID 8944226, PMID 24549054, PMID 7772607, PMID 14702039, PMID 17974005

Pathway: De Novo Triacylglycerol Biosynthesis TG(14:0/20:3(5Z,8Z,11Z)/18:1(9Z)) (SMP0016528, PW017403)